Cardiolipin Biosynthesis CL(i-14:0/i-14:0/i-14:0/20:0) (SMP0505468)

Organism: Mus musculus
Category: Metabolite Pathway / Metabolic

Description
Cardiolipin (CL) is an important component of the inner mitochondrial membrane where it constitutes about 20% of the total lipid composition. It is essential for the optimal function of numerous enzymes that are involved in mitochondrial energy metabolism (Wikipedia). Cardiolipin biosynthesis occurs mainly in the mitochondria, but there also exists an alternative synthesis route for CDP-diacylglycerol that takes place in the endoplasmic reticulum. This second route may supplement this pathway. All membrane-localized enzymes are coloured dark green in the image. First, dihydroxyacetone phosphate (or glycerone phosphate) from glycolysis is used by the cytosolic enzyme glycerol-3-phosphate dehydrogenase [NAD(+)] to synthesize sn-glycerol 3-phosphate. Second, the mitochondrial outer membrane enzyme glycerol-3-phosphate acyltransferase esterifies an acyl-group to the sn-1 position of sn-glycerol 3-phosphate to form 1-acyl-sn-glycerol 3-phosphate (lysophosphatidic acid or LPA). Third, the enzyme 1-acyl-sn-glycerol-3-phosphate acyltransferase converts LPA into phosphatidic acid (PA or 1,2-diacyl-sn-glycerol 3-phosphate) by esterifying an acyl-group to the sn-2 position of the glycerol backbone. PA is then transferred to the inner mitochondrial membrane to continue cardiolipin synthesis. Fourth, magnesium-dependent phosphatidate cytidylyltransferase catalyzes the conversion of PA into CDP-diacylglycerol. Fifth, CDP-diacylglycerol--glycerol-3-phosphate 3-phosphatidyltransferase synthesizes phosphatidylglycerophosphate (PGP). Sixth, phosphatidylglycerophosphatase and protein-tyrosine phosphatase dephosphorylates PGP to form phosphatidylglycerol (PG). Last, cardiolipin synthase catalyzes the synthesis of cardiolipin by transferring a phosphatidyl group from a second CDP-diacylglycerol to PG. It requires a divalent metal cation cofactor.

References
PMID 3027100, PMID 3755721, PMID 3015943, PMID 1721057, PMID 16682971, PMID 16141072